Olsenella_uli_DSM_7084_SEED_model (Waschina/gapseqEval): Exchange and demand reactions
Organism: Olsenella uli DSM 7084
71 reactions.

Boundary reactions, cytosol_0, both ways: 4-5-dihydroxy-2-3-pentanedione; glycogen(n-1); Biomass.
Boundary reactions, extracellular_0, both ways: Pb; PPi; H+; Salicin; Cd2+; GLUM; D-Fructose; H2O; Cu2+; D-Mannitol; L-Arginine; Ornithine; Maltose; Zn2+; Sucrose; Dulcose; 2-keto-3-deoxygluconate; N-Acetyl-D-glucosamine; Ursin; Riboflavin; Sorbitol; Mg; D-Mannose; Phosphate; fe3; Na+; Mn2+; Hg2+; D-Glucose; TRHL; HYXN; O2; CO2; L-Tryptophan; Cobinamide; K+; Folate; Menaquinone 7; L-Lysine; L-Isoleucine; met-L-ala-L; Sulfate; meso-2,6-Diaminopimelate; Cl-; Heme; Spermidine; GTP; Co2+; CoA; Ala-Leu; Lanosterol; H2S2O3; L-Histidine; Oxidized glutathione; Ca2+; ocdca; Gly-Phe; Putrescine; Thiamine phosphate; L-Tyrosine; L-Valine; L-Methionine; L-Alanine; L-Cysteine; GMP; L-Phenylalanine; Thiamin; PAN.